Path2Models BMID000000140736: Nicotinate and nicotinamide metabolism
Organism: Sphingobium chlorophenolicum L-1
21 reactions and 26 genes.
The model assigns no subsystems; reactions are grouped by the KEGG pathway of their KEGG reaction, so a group may be only a fragment of its pathway. Arrows are two-way because the pipeline did not curate directions.

reaction | equation | compartment | EC | gene rule | PMID
MNXR55085_i: L-aspartate:oxygen oxidoreductase | H(+) + hydrogen peroxide + Iminoaspartate ⇌ dioxygen + L-aspartate(1-) | intracellular | 1.4.3.16 | Sphch_2815 or MetaCyc_GJJA_2868_MONOMER | -
MNXR60407_i: L-aspartate:NADP+ oxidoreductase (deaminating) | H(+) + H(+) + Iminoaspartate + NADPH ⇌ L-aspartate(1-) + NADP(+) | intracellular | 1.4.1.21 | Sphch_2815 | -
MNXR55081_i: L-aspartate:NAD+ oxidoreductase (deaminating) | H(+) + H(+) + NADH(2-) + Iminoaspartate ⇌ L-aspartate(1-) + NAD(+) | intracellular | 1.4.1.21 | Sphch_2815 | -
MNXR3769_i: deamido-NAD+:ammonia ligase (AMP-forming) | H(+) + diphosphate(3-) + AMP + NAD(+) ⇌ NH4(+) + ATP + deamido-NAD(2-) | intracellular | 6.3.1.5, 6.3.5.1 | Sphch_2332 or MetaCyc_GJJA_2380_MONOMER | -
MNXR1659_i: Deamino-NAD+ nucleotidohydrolase | H2O + deamido-NAD(2-) ⇌ 2 H(+) + AMP + nicotinate beta-D-ribonucleotide | intracellular | 3.6.1.22, 3.6.1.9 | Sphch_2079 | -
MNXR55770_i: Nicotinate-nucleotide:pyrophosphate phosphoribosyltransferase (carboxylating) | 2 H(+) + 5-phosphoribosyl diphosphate + quinolinate(2-) ⇌ diphosphate(3-) + CO(2) + nicotinate beta-D-ribonucleotide | intracellular | 2.4.2.19 | Sphch_1702 or MetaCyc_GJJA_1735_MONOMER | -
MNXR3870_i: Nicotinate D-ribonucleotide phosphohydrolase | nicotinate beta-D-ribonucleotide + H2O ⇌ beta-D-ribosylnicotinate + phosphate | intracellular | 3.1.3.5 | Sphch_0243 | -
MNXR3836_i: ATP:nicotinamide-nucleotide adenylyltransferase | H(+) + nicotinate beta-D-ribonucleotide + ATP ⇌ diphosphate(3-) + deamido-NAD(2-) | intracellular | 2.7.7.1, 2.7.7.18 | Sphch_1914 or MetaCyc_GJJA_1950_MONOMER | -
MNXR33034_i: Deamido-NAD+:L-glutamine amido-ligase (AMP-forming) | H2O + ATP + deamido-NAD(2-) + L-glutamine zwitterion ⇌ H(+) + diphosphate(3-) + AMP + NAD(+) + L-glutamate | intracellular | 6.3.1.5, 6.3.5.1 | Sphch_2332 or MetaCyc_GJJA_2380_MONOMER | -
MNXR3745_i: NAD+ phosphohydrolase | H2O + NAD(+) ⇌ 2 H(+) + AMP + beta-nicotinamide D-ribonucleotide | intracellular | 3.6.1.22, 3.6.1.9, 6.5.1.2 | Sphch_2079 or MetaCyc_GJJA_1410_MONOMER | -
MNXR3827_i: ATP:nicotinamide-nucleotide adenylyltransferase | H(+) + ATP + beta-nicotinamide D-ribonucleotide ⇌ diphosphate(3-) + NAD(+) | intracellular | 2.7.7.1, 2.7.7.18 | Sphch_1914 | -
MNXR3759_i: ATP:NAD+ 2'-phosphotransferase | H(+) + NADP(+) + ADP ⇌ ATP + NAD(+) | intracellular | 2.7.1.23 | Sphch_0516 or Sphch_2792 or Sphch_2793 or Sphch_3040 or Sphch_3041 or Sphch_3042 or MetaCyc_GJJA_520_MONOMER | -
MNXR3771_i: NADPH:NAD+ oxidoreductase | NADPH + NAD(+) ⇌ NADH(2-) + NADP(+) | intracellular | 1.6.1.1, 1.6.1.2 | Sphch_2792 or Sphch_2793 or Sphch_3040 or Sphch_3041 or Sphch_3042 or Sphch_0516 or MetaCyc_GJJA_3096_MONOMER or MetaCyc_GJJA_2845_MONOMER or MetaCyc_GJJA_2846_MONOMER or MetaCyc_GJJA_3095_MONOMER or MetaCyc_GJJA_3097_MONOMER | -
MNXR3767_i: NADP+ 2'-phosphohydrolase | H2O + NADP(+) ⇌ NAD(+) + phosphate | intracellular | 3.1.3.- | - | -
MNXR3760_i: NAD nucleosidase, mitochondrial | H2O + NAD(+) ⇌ H(+) + nicotinamide + ADP-D-ribose | intracellular | 3.2.2.5, 3.2.2.6, 3.5.1.- | - | -
MNXR55768_i: Nicotinamide D-ribonucleotide phosphoribohydrolase | H2O + beta-nicotinamide D-ribonucleotide ⇌ H(+) + nicotinamide + D-ribose 5-phosphate | intracellular | 3.2.2.14 | - | -
MNXR3835_i: Nicotinamide amidohydrolase | H2O + nicotinamide ⇌ NH4(+) + nicotinate | intracellular | 3.5.1.19 | MetaCyc_GJJA_1883_MONOMER | -
MNXR55749_i: Nicotinate D-ribonucleotide:diphosphate phosphoribosyltransferase | H(+) + nicotinate + 5-phosphoribosyl diphosphate ⇌ diphosphate(3-) + nicotinate beta-D-ribonucleotide | intracellular | 2.4.2.11 | - | -
MNXR3828_i: Nicotinamide-D-ribonucleotide amidohydrolase | H2O + beta-nicotinamide D-ribonucleotide ⇌ NH4(+) + nicotinate beta-D-ribonucleotide | intracellular | 3.5.1.42 | - | -
MNXR15016_i: Nicotinamide ribonucleotide phosphohydrolase | H2O + beta-nicotinamide D-ribonucleotide ⇌ beta-nicotinamide D-riboside + phosphate | intracellular | 3.1.3.5 | Sphch_0243 | -
MNXR55871_i: glycerone phosphate:iminosuccinate alkyltransferase (cyclizing) | Iminoaspartate + glycerone phosphate ⇌ 2 H2O + quinolinate(2-) + phosphate | intracellular | 2.5.1.72 | Sphch_1703 or MetaCyc_GJJA_1736_MONOMER | -

Genes: Sphch_2079, Sphch_2815, MetaCyc_GJJA_2868_MONOMER, Sphch_1703, MetaCyc_GJJA_1736_MONOMER, Sphch_1702, MetaCyc_GJJA_1735_MONOMER, Sphch_0243, Sphch_1914, MetaCyc_GJJA_1950_MONOMER, Sphch_2332, MetaCyc_GJJA_2380_MONOMER, MetaCyc_GJJA_1410_MONOMER, Sphch_0516, Sphch_2792, Sphch_2793, Sphch_3040, Sphch_3041, Sphch_3042, MetaCyc_GJJA_520_MONOMER, MetaCyc_GJJA_3096_MONOMER, MetaCyc_GJJA_2845_MONOMER, MetaCyc_GJJA_2846_MONOMER, MetaCyc_GJJA_3095_MONOMER, MetaCyc_GJJA_3097_MONOMER, MetaCyc_GJJA_1883_MONOMER